filtered-Reactions.tbl (DriesClose/Validation-PaRMMoSaHN): alkane oxidation
Organism: an organism or community that the file does not name
24 reactions and 1 gene.

- H2O + NADP + 2,5-Dioxopentanoate <-> 2 H+ + 2-Oxoglutarate + NADPH in the cytosol. 2,5-dioxopentanoate:NADP+ 5-oxidoreductase (EC 1.2.1.3, 1.1.1.70), encoded by OCPOBL_10960. KEGG R00264; MetaNetX MNXR106443.
- H2O + NAD + Acetaldehyde -> 2 H+ + NADH + Acetate in the cytosol. Acetaldehyde:NAD+ oxidoreductase (EC 1.2.1.3, 1.1.1.70), encoded by OCPOBL_10960. KEGG R00710; MetaNetX MNXR95749.
- 2 H+ + NADH + beta-Alanine <-> H2O + NAD + 3-Aminopropanal in the cytosol. 3-aminopropanal:NAD+ oxidoreductase (EC 1.2.1.3, 1.1.1.70), encoded by OCPOBL_10960. KEGG R00904; MetaNetX MNXR95748.
- H2O + NAD + D-Glyceraldehyde -> 2 H+ + NADH + Glycerate in the cytosol. D-Glyceraldehyde:NAD+ oxidoreductase (EC 1.2.1.3, 1.1.1.70), encoded by OCPOBL_10960. KEGG R01752; MetaNetX MNXR100310.
- H2O + NADP + 4-Aminobutanal -> 2 H+ + NADPH + GABA in the cytosol. 4-Aminobutyraldehyde:NAD+ oxidoreductase (EC 1.2.1.3, 1.1.1.70), encoded by OCPOBL_10960. KEGG R01986; MetaNetX MNXR94991.
- H2O + NAD + 4-Aminobutanal -> 2 H+ + NADH + GABA in the cytosol. 4-aminobutanal:NAD+ 1-oxidoreductase (EC 1.2.1.3, 1.1.1.70), encoded by OCPOBL_10960. KEGG R02549; MetaNetX MNXR95191.
- H2O + NAD + Indoleacetaldehyde <-> 2 H+ + NADH + Indoleacetate in the cytosol. Indole-3-acetaldehyde:NAD+ oxidoreductase (EC 1.2.1.3, 1.1.1.70), encoded by OCPOBL_10960. KEGG R02678; MetaNetX MNXR95744.
- H2O + NAD + 2-Propyn-1-al <-> 2 H+ + NADH + Propynoate in the cytosol. 2-Propyn-1-al:NAD+ oxidoreductase (EC 1.2.1.3, 1.1.1.70), encoded by OCPOBL_10960. KEGG R02940; MetaNetX MNXR107839.
- 2 H2O + NAD + Glucurone -> 3 H+ + NADH + D-Glucarate in the cytosol. D-Glucuronolactone:NAD+ oxidoreductase (EC 1.2.1.3, 1.1.1.70), encoded by OCPOBL_10960. KEGG R02957; MetaNetX MNXR95753.
- H2O + NAD + 4-Trimethylammoniobutanal <-> 2 H+ + NADH + gamma-butyrobetaine in the cytosol. 4-Trimethylammoniobutanal:NAD+ 1-oxidoreductase (EC 1.2.1.3, 1.1.1.70), encoded by OCPOBL_10960. KEGG R03283; MetaNetX MNXR108074.
- H2O + NAD + Protocatechuatealdehyde <-> 2 H+ + NADH + Homoprotocatechuate in the cytosol. 3,4-Dihydroxyphenylacetaldehyde:NAD+ oxidoreductase (EC 1.2.1.3, 1.1.1.70), encoded by OCPOBL_10960. KEGG R03300; MetaNetX MNXR94831.
- H2O + NAD + 3-Oxo-2-methylpropanoate <-> 2 H+ + NADH + Methylmalonate in the cytosol. (S)-Methylmalonate semialdehyde:NAD+ oxidoreductase (EC 1.2.1.3, 1.1.1.70), encoded by OCPOBL_10960.
- H2O + NAD + Imidazole acetaldehyde <-> 2 H+ + NADH + 4-Imidazoleacetate in the cytosol. Imidazole acetaldehyde:NAD+ oxidoreductase (EC 1.2.1.3, 1.1.1.70), encoded by OCPOBL_10960. KEGG R04065; MetaNetX MNXR95745.
- H2O + NAD + 3alpha,7alpha-Dihydroxy-5beta-cholestan-26-al <-> 2 H+ + NADH + 3alpha,7alpha-Dihydroxy-5beta-cholestanate in the cytosol. 3alpha,7alpha-Dihydroxy-5beta-cholestan-26-al:NAD+ oxidoreductase (EC 1.2.1.3, 1.1.1.70), encoded by OCPOBL_10960. KEGG R04506; MetaNetX MNXR108934.
- H2O + NAD + 3,4-Dihydroxymandelaldehyde <-> 2 H+ + NADH + Dihydroxymandelic acid in the cytosol. 3,4-Dihydroxymandelaldehyde:NAD+ oxidoreductase (EC 1.2.1.3, 1.1.1.70), encoded by OCPOBL_10960. KEGG R04882; MetaNetX MNXR109188.
- H2O + NAD + 3-Methoxy-4-hydroxyphenylglycolaldehyde <-> 2 H+ + NADH + Vanillylmandelic acid in the cytosol. 3-Methoxy-4-hydroxyphenylglycolaldehyde:NAD+ oxidoreductase (EC 1.2.1.3, 1.1.1.70), encoded by OCPOBL_10960. KEGG R04891; MetaNetX MNXR109196.
- H2O + NAD + 5-Hydroxyindoleacetaldehyde <-> 2 H+ + NADH + 5-Hydroxyindoleacetate in the cytosol. 5-Hydroxyindoleacetaldehyde:NAD+ oxidoreductase (EC 1.2.1.3, 1.1.1.70), encoded by OCPOBL_10960. KEGG R04903; MetaNetX MNXR109205.
- H2O + NAD + N4-Acetylaminobutanal <-> 2 H+ + NADH + 4-Acetamidobutanoate in the cytosol. N4-Acetylaminobutanal:NAD+ oxidoreductase (EC 1.2.1.3, 1.1.1.70), encoded by OCPOBL_10960. KEGG R05050; MetaNetX MNXR101805.
- H2O + NAD + 2-Chloroethanal <-> 2 H+ + NADH + Chloroacetic acid in the cytosol. Chloroacetaldehyde:NAD+ oxidoreductase (EC 1.2.1.3, 1.1.1.70), encoded by OCPOBL_10960. KEGG R05286; MetaNetX MNXR109457.
- H2O + NAD + Perillaldehyde <-> 2 H+ + NADH + Perillic acid in the cytosol. Aldehyde:NAD+ oxidoreductase (EC 1.2.1.3, 1.1.1.70), encoded by OCPOBL_10960. KEGG R06366; MetaNetX MNXR110183.
- H2O + NAD + octanal <-> 2 H+ + NADH + octanoate in the cytosol. 1-octanal dehydrogenase (NAD+) (EC 1.2.1.3, 1.1.1.70), encoded by OCPOBL_10960. MetaNetX MNXR95760.
- H2O + NADP + Acetaldehyde -> 2 H+ + NADPH + Acetate in the cytosol. aldehyde dehydrogenase, putative / antiquitin, putative (EC 1.2.1.3, 1.1.1.70), encoded by OCPOBL_10960.
- H2O + NAD + 3-Butyn-1-al <-> 2 H+ + NADH + 3-Butynoate in the cytosol. 3-Butyn-1-al:NAD+ oxidoreductase (EC 1.2.1.3, 1.1.1.70), encoded by OCPOBL_10960.
- H2O + NAD + 2-Oxopropanal -> Pyruvate + 2 H+ + NADH in the cytosol. ALDEHYDE DEHYDROGENASE (EC 1.2.1.3, 1.1.1.70), encoded by OCPOBL_10960.